Exchange and demand reactions in Limosilactobacillus reuteri
Subsystem of Lreu_LTH2584 (Lactobacillus_reuteri_MM41A_GEM), a genome-scale metabolic model of Limosilactobacillus reuteri. It holds 105 reactions.

Boundary reactions, extracellular space, leaves the system: 2 Aminoethyl phosphonate; 2 hydroxy 3 methyl butanoate; 2 hydroxy 3 methyl pentanoate; L 2 hydroxyisocaproate; 2 methyl butanoic acid; 2 methylbutyraldehyde; 2 methylpropanoic acid; 3 methylbutanoic acid; 3 methylbutanal; 4-Aminobutanoate; Acetate; Acetaldehyde; N Acetyl D galactosamine; N-Acetyl-D-glucosamine; N-Acetyl-D-mannosamine; R Acetoin; 2-Oxoglutarate; D-Alanine; L-Asparagine; R R 2 3 Butanediol; Benzaldehyde; Cellobiose; Methanethiol; Choline; Citrate; Diacetyl; Ethanol; Folate; Formate; D-Fructose; D-Galactose; Galactitol; Glycolaldehyde; D Gluconate; L-Glutamine; Glycine betaine; Glycerol 3-phosphate; Glycerol; Hydrogen sulfide; Hypoxanthine; L-Lactate; Lactose; L-Malate; D-Mannose; D-Methionine; D-Mannitol; NMN; O2; L Ornithine; Phenylacetaldehyde; Phenylethyl alcohol; Diphosphate; L-Proline; Putrescine; Pyruvate; D-Ribose; D-Sorbitol; D-Serine; Sulfate; Spermidine; Succinate; Sucrose; Trehalose; L-Tyrosine.
Boundary reactions, extracellular space, both ways: 4-Aminobenzoate; L-Aspartate; CO2; Fe2+; Iron (Fe3+); H2O; H+; Inosine; Mn2+; Nicotinate; Ammonium; Orotate; L-Phenylalanine; Phosphate; (R)-Pantothenate; Riboflavin; Thiamin; Uracil; Xanthine; Zinc.
Boundary reactions, default, both ways: Adenine; Guanine; Thymidine.
Boundary reactions, extracellular space, enters the system: L-Alanine; L-Arginine; L-Cysteine; D-Glucose; Glycine; L-Histidine; L-Isoleucine; L-Leucine; L-Lysine; L-Methionine; L-Serine; L-Threonine; L-Valine.
Boundary reactions, default, leaves the system: Dihydroxyacetone; Deoxyribose; Maltose.
Boundary reactions, default, enters the system: L-Glutamate.
Boundary reactions, extracellular space, closed by default: L-Tryptophan.